AGORA2 Escherichia coli FDA517: Arginine and proline metabolism
Organism: Escherichia coli FDA517
45 reactions and 73 genes.

1. 1-Pyrroline-4-hydroxy-2-carboxylate aminohydrolase (decyclizing), EC 3.5.4.22
   1-Pyrroline-4-hydroxy-2-carboxylate + H2O + H+ <-> 2,5-Dioxopentanoate + Ammonium  (cytosol)
   Genes: ECFDA517_RS03675

2. 5-deoxyadenosine nuclosidase
   5-Deoxyadenosine + H2O -> 5-deoxyribose + Adenine  (cytosol)

3. Trans-aconitate methyltransferase, EC 2.1.1.144
   trans-Aconitate + S-Adenosyl-L-methionine -> E-3-carboxy-2-pentenedioate 6-methyl ester + S-Adenosyl-L-homocysteine  (cytosol)
   Genes: ECFDA517_RS12250 or WP_001286577.1

4. S-Adenosyl-L-methionine:[myelin-basic-protein]-arginine N-omega methyltransferase
   S-Adenosyl-L-methionine + [Myeline basic protein] L-arginine <-> S-Adenosyl-L-homocysteine + H+ + [Myeline basic protein] N(omega)-methyl-L-arginine  (cytosol)
   Genes: WP_000096047.1

5. acetylornithine transaminase, EC 2.6.1.11
   N(2)-acetyl-L-ornithine + 2-Oxoglutarate <-> 2-acetamido-5-oxopentanoate + L-glutamate  (cytosol)
   Genes: 1005473.3.5036_7.peg

6. glutamate 5-kinase, EC 2.7.2.11
   ATP + L-glutamate -> ADP + L-Glutamate 5-phosphate  (cytosol)
   Genes: 1005473.3.441.peg

7. Glutamate-5-semialdehyde dehydrogenase, reversible, EC 1.2.1.41
   L-Glutamate 5-phosphate + H+ + NADPH <-> L-Glutamate 5-semialdehyde + NADP+ + phosphate  (cytosol)
   Genes: ECFDA517_RS02345

8. ornithine transacetylase, EC 2.3.1.35
   N(2)-acetyl-L-ornithine + L-glutamate <-> N-acetyl-L-glutamate(2-) + Ornithine  (cytosol)
   Genes: 1005473.3.5035.peg

9. acetylglutamate kinase, EC 2.7.2.8
   N-acetyl-L-glutamate(2-) + ATP -> N-acetyl-L-gamma-glutamyl phosphate(3-) + ADP  (cytosol)
   Genes: (ECFDA517_RS27260 or WP_001295507.1) or (ECFDA517_RS27260 or WP_001295507.1)

10. L-Arginine:glycine amidinotransferase
   4-Aminobutanoate + L-arginine <-> 4-Guanidinobutanoate + Ornithine  (cytosol)
   Genes: ECFDA517_RS18750 or ECFDA517_RS27200 or ECFDA517_RS00935 or ECFDA517_RS06080

11. 4-Guanidinobutanoate amidinohydrolase
   4-Guanidinobutanoate + H2O <-> 4-Aminobutanoate + Urea  (cytosol)
   Genes: WP_001301830.1 or ECFDA517_RS03265

12. urease, EC 3.5.1.5
   H2O + 2 H+ + Urea -> CO2 + 2 Ammonium  (cytosol)
   Genes: (ECFDA517_RS08070 and ECFDA517_RS08075 and ECFDA517_RS08065) or ((ECFDA517_RS08085 or WP_001142971.1) and ECFDA517_RS08060 and (WP_001021389.1 or ECFDA517_RS08090) and (WP_000966485.1 or ECFDA517_RS08080))

13. Adenosylmethionine Decarboxylase, EC 4.1.1.50
   S-Adenosyl-L-methionine + H+ -> S-Adenosylmethioninamine + CO2  (cytosol)
   Genes: ECFDA517_RS01520

14. allophanate hydrolase, EC 3.5.1.54
   Allophanate + H2O + 3 H+ -> 2 CO2 + 2 Ammonium  (cytosol)
   Genes: ECFDA517_RS05120 and ECFDA517_RS05115

15. amidase, EC 3.5.1.4
   4-Guanidinobutanamide + H2O -> 4-Guanidinobutanoate + Ammonium  (cytosol)
   Genes: ECFDA517_RS02225

16. amidase, EC 3.5.1.4
   H2O + 2-Phenylacetamide -> Ammonium + phenylacetate  (cytosol)
   Genes: ECFDA517_RS02225

17. amidase, EC 3.5.1.4
   Acetamide + H2O -> Acetate + Ammonium  (cytosol)
   Genes: ECFDA517_RS02225

18. amidase, EC 3.5.1.4
   Acrylamide + H2O -> acrylate + Ammonium  (cytosol)
   Genes: ECFDA517_RS02225

19. arginine decarboxylase, EC 4.1.1.19
   L-arginine + H+ -> agmatinium(2+) + CO2  (cytosol)
   Genes: ECFDA517_RS28170 or ECFDA517_RS21525 or (WP_001295380.1 or WP_000978640.1)

20. agmatinase, EC 3.5.3.11
   agmatinium(2+) + H2O -> Putrescine + Urea  (cytosol)
   Genes: WP_000105566.1 or ECFDA517_RS21515

21. Spermidine:putrescine 4-aminobutyltransferase
   Putrescine + Spermidine <-> trimethylenediaminium + Homospermidine  (cytosol)
   Genes: WP_001301705.1 or ECFDA517_RS27155

22. Putrescine:putrescine 4-aminobutyltransferase (ammonia-forming)
   2 Putrescine <-> Homospermidine + Ammonium  (cytosol)
   Genes: ECFDA517_RS27155 or WP_001301705.1

23. Putrescine Transaminase, EC 2.6.1.29
   2-Oxoglutarate + Putrescine -> 4-Aminobutanal + L-glutamate  (cytosol)
   Genes: ECFDA517_RS22245 or WP_001303670.1

24. Arginine racemase
   L-arginine <-> D-arginine  (cytosol)
   Genes: ECFDA517_RS18190 or ECFDA517_RS26615

25. Arginine succinyltransferase, EC 2.3.1.109
   L-arginine + Succinyl-CoA -> CoA + H+ + N2-Succinyl-L-arginine  (cytosol)
   Genes: ECFDA517_RS13895 or WP_000989419.1

26. Succinylarginine dihydrolase, EC 2.6.1.69
   2 H2O + 2 H+ + N2-Succinyl-L-arginine -> CO2 + 2 Ammonium + N2-Succinyl-L-ornithine  (cytosol)
   Genes: ECFDA517_RS13885 or WP_000995023.1

27. Succinylornithine transaminase, EC 2.6.1.81
   2-Oxoglutarate + N2-Succinyl-L-ornithine -> L-glutamate + N2-Succinyl-L-glutamate 5-semialdehyde  (cytosol)
   Genes: ECFDA517_RS13900

28. Succinylglutamic semialdehyde dehydrogenase, EC 1.2.1.71
   H2O + NAD+ + N2-Succinyl-L-glutamate 5-semialdehyde -> 2 H+ + NADH + N2-Succinyl-L-glutamate  (cytosol)
   Genes: ECFDA517_RS13890

29. Succinylglutamate desuccinylase, EC 3.5.1.96
   H2O + N2-Succinyl-L-glutamate -> L-glutamate + Succinate  (cytosol)
   Genes: (ECFDA517_RS13880 or WP_000368529.1) or (ECFDA517_RS13880 or WP_000368529.1)

30. Carbamate kinase
   ATP + CO2 + Ammonium -> ADP + Carbamoyl phosphate + 2 H+  (cytosol)
   Genes: ECFDA517_RS04255 or ECFDA517_RS03170 or WP_000855395.1 or WP_000038002.1 or WP_000661633.1

31. N-acetylornithine carbamoyltransferase, EC 2.1.3.9
   N(2)-acetyl-L-ornithine + Carbamoyl phosphate -> N-Acetyl-L-citrulline + phosphate  (cytosol)
   Genes: WP_000098609.1 or ECFDA517_RS21505 or ECFDA517_RS18755 or WP_000087269.1

32. Creatinine iminohydrolase
   creatinine + H2O + H+ <-> N-Methylhydantoin + Ammonium  (cytosol)
   Genes: ECFDA517_RS11010 or WP_001176295.1

33. L-Erythro-4-Hydroxyglutamate:2-Oxoglutarate Aminotransferase, EC 2.6.1.1
   2-Oxoglutarate + erythro-4-hydroxy-L-glutamate(1-) -> 4-hydroxy-2-oxoglutarate(2-) + L-glutamate  (cytosol)
   Genes: ECFDA517_RS06745

34. 2-dehydro-3-deoxy-phosphogluconate aldolase, EC 4.1.2.14
   4-hydroxy-2-oxoglutarate(2-) <-> glyoxylate + Pyruvate  (cytosol)
   Genes: (ECFDA517_RS14465 and ECFDA517_RS14465) or ECFDA517_RS14465

35. gamma-glutamyl-gamma aminobutyric acid dehydrogenase, EC 1.2.1.-
   gamma-glutamyl-gamma-butyraldehyde + H2O + NADP+ <-> gamma-glutamyl-gamma aminobutyric acid + 2 H+ + NADPH  (cytosol)
   Genes: ECFDA517_RS11160 or (ECFDA517_RS23970 or WP_000799956.1)

36. Gamma-glutamyl-gamma aminobutyric acid dehydrogenase, NAD, EC 1.2.1.-
   gamma-glutamyl-gamma-butyraldehyde + H2O + NAD+ <-> gamma-glutamyl-gamma aminobutyric acid + 2 H+ + NADH  (cytosol)
   Genes: ECFDA517_RS11160 or (WP_000799956.1 or ECFDA517_RS23970)

37. methylthioadenosine nucleosidase, EC 3.2.2.16
   5-Methylthioadenosine + H2O -> 5-Methylthio-D-ribose + Adenine  (cytosol)
   Genes: ECFDA517_RS01720 and ECFDA517_RS01720

38. L-ProlineNADP+ 5-oxidoreductase, EC 1.5.1.2
   NADP+ + L-proline <-> 1-Pyrroline-5-carboxylate + 2 H+ + NADPH  (cytosol)
   Genes: WP_001301911.1 or ECFDA517_RS03510

39. L-ProlineNAD+ 5-Oxidoreductase, EC 1.5.1.2, 1.5.99.8
   NAD+ + L-proline -> 1-Pyrroline-5-carboxylate + 2 H+ + NADH  (cytosol)
   Genes: WP_001301911.1 or ECFDA517_RS03510

40. Proline Dehydrogenase, EC 1.5.-.-, 1.5.99.8
   FAD + L-proline -> 1-Pyrroline-5-carboxylate + FADH2 + H+  (cytosol)
   Genes: ECFDA517_RS07740

41. Proline dehydrogenase (trans-4-Hydroxy-L-proline), EC 1.5.99.8
   trans-4-hydroxy-L-proline + FAD <-> L-1-Pyrroline-3-hydroxy-5-carboxylate + FADH2 + H+  (cytosol)
   Genes: ECFDA517_RS07740

42. Glutathionylspermidine amidase, EC 3.5.1.78
   Glutathionylspermidine + H2O -> Reduced glutathione + Spermidine  (cytosol)
   Genes: ECFDA517_RS21815

43. Glutathionylspermidine synthetase, EC 6.3.1.8
   ATP + Reduced glutathione + Spermidine -> ADP + Glutathionylspermidine + H+ + phosphate  (cytosol)
   Genes: ECFDA517_RS21815

44. Spermidine acetyltransferase, EC 2.3.1.57
   Acetyl-CoA + Spermidine -> N(1)-acetylspermidinium(2+) + CoA + H+  (cytosol)
   Genes: ECFDA517_RS13045 or WP_001138581.1

45. Spermidine acetyltransferase (N8), EC 2.3.1.57, 2.6.1.29
   Acetyl-CoA + Spermidine -> CoA + H+ + N(8)-acetylspermidinium(2+)  (cytosol)
   Genes: WP_001138581.1 or ECFDA517_RS13045